One subsystem of Model Exported from COBRA Toolbox (CarolinSchulte/bacteroid-metabolism), a genome-scale metabolic model of an organism or community that the file does not name: 16 reactions and 18 genes.

1. acetylornithine deacetylase, EC 3.5.1.16
   H2O + N-Acetylornithine <-> Acetate + Ornithine  (cytosol_0)
   Genes: RL_RS36080

2. L-Ornithine carboxy-lyase, EC 4.1.1.17
   Ornithine + H+ -> CO2 + Putrescine  (cytosol_0)
   Genes: RL_RS21430
   Note: Gene essential for growth on minimal media according to Wheatley et al. 2017

3. homospermidine synthase, EC 2.5.1.44
   2 Putrescine <-> NH3 + Homospermidine  (cytosol_0)
   Genes: RL_RS21015
   Note: Hss detected in bacteroid proteome; gene essential for bacteroids according to Wheatley et al. 2020

4. L-Ornithine ammonia-lyase(cyclizing), EC 4.3.1.12
   Ornithine -> NH3 + L-Proline  (cytosol_0)
   Genes: RL_RS00300
   Note: Protein detected in bacteroid proteome

5. ornithine carbamoyltransferase, EC 2.1.3.3
   Ornithine + Carbamoylphosphate -> Phosphate + H+ + Citrulline  (cytosol_0)
   Genes: RL_RS02890
   Note: ArgF detected in bacteroid proteome; insertions cause growth defects on minimal media according to Wheatley et al. 2017

6. argininosuccinate synthase, EC 6.3.4.5
   ATP + L-Aspartate + Citrulline <-> PPi + AMP + H+ + L-Argininosuccinate  (cytosol_0)
   Genes: RL_RS23260
   Note: ArgG detected in bacteroid proteome and essential for bacteroids according to Wheatley et al. 2020

7. argininosuccinate lyase, EC 4.3.2.1
   L-Argininosuccinate <-> L-Arginine + Fumarate  (cytosol_0)
   Genes: RL_RS22295
   Note: ArgH detected in bacteroid proteome

8. L-Arginine amidinohydrolase, EC 3.5.3.1
   H2O + L-Arginine -> Ornithine + Urea  (cytosol_0)
   Genes: RL_RS22615
   Note: ArcA detected in bacteroid proteome

9. glutamate N-acetyltransferase, EC 2.3.1.35
   L-Glutamate + N-Acetylornithine <-> Ornithine + N-Acetyl-L-glutamate  (cytosol_0)
   Genes: RL_RS22155
   Note: ArgJ detected in bacteroid proteome; insertions cause growth defects on minimal media according to Wheatley et al. 2017

10. acetylglutamate kinase (NAG kinase), EC 2.7.2.8
   ATP + N-Acetyl-L-glutamate <-> ADP + n-acetylglutamyl-phosphate  (cytosol_0)
   Genes: RL_RS02315
   Note: ArgB detected in bacteroid proteome

11. N-acetyl-gamma-glutamyl-phosphate reductase, EC 1.2.1.38
   NADPH + H+ + n-acetylglutamyl-phosphate -> NADP + Phosphate + 2-Acetamido-5-oxopentanoate  (cytosol_0)
   Genes: RL_RS08660
   Note: ArgC detected in bacteroid proteome

12. N2-Acetyl-L-ornithine:2-oxoglutarate aminotransferase, EC 2.6.1.11
   2-Oxoglutarate + N-Acetylornithine <-> L-Glutamate + 2-Acetamido-5-oxopentanoate  (cytosol_0)
   Genes: RL_RS02885
   Note: GabT2 detected in bacteroid proteome; insertions cause growth defects on minimal media according to Wheatley et al. 2017

13. L-glutamate N-acetyltransferase, EC 2.3.1.1
   Acetyl-CoA + L-Glutamate -> CoA + H+ + N-Acetyl-L-glutamate  (cytosol_0)
   Genes: RL_RS22155
   Note: ArgJ detected in bacteroid proteome

14. urea carboxylase, EC 6.3.4.6
   ATP + Urea + H2CO3 -> ADP + Phosphate + H+ + Allophanate  (cytosol_0)
   Genes: RL_RS27300 or RL_RS27305

15. Urea-1-carboxylate amidohydrolase, EC 3.5.1.54
   H2O + 3 H+ + Allophanate -> 2 CO2 + 2 NH3  (cytosol_0)
   Genes: RL_RS29570
   Note: Gene essential for bacteroids according to Wheatley et al. 2020

16. Urea amidohydrolase, EC 3.5.1.5
   H2O + 2 H+ + Urea -> CO2 + 2 NH3  (cytosol_0)
   Genes: RL_RS19240 and RL_RS19255 and RL_RS19265
   Note: UreA and UreC detected in bacteroid proteome

Subsystem: Arginine and proline metabolism